One subsystem of AGORA2 Clostridium butyricum 60E 3, a genome-scale metabolic model of Clostridium butyricum 60E 3, version 2.01: 22 reactions and 29 genes.

reaction | equation | compartment | EC | gene rule | PMID
ATP:2-deoxy-5-hydroxymethylcytidine-5-diphosphate phosphotransferase | 2-Deoxy-5-hydroxymethylcytidine-5-diphosphate + ATP <-> 2-Deoxy-5-hydroxymethylcytidine-5-triphosphate + ADP | cytosol | - | ndk | -
Cytosine Deaminase | cytosine + H2O + H+ -> Ammonium + uracil | cytosol | 3.5.4.1 | WP_002579132.1 | -
Pyrimidine-Nucleoside Phosphorylase (Uracil) | phosphate + Uridine <-> alpha-D-Ribose 1-phosphate + uracil | cytosol | 2.4.2.2, 2.4.2.3 | (HMPREF1084_RS10580 or FF104_RS14010) or (WP_002581055.1 or HMPREF1084_RS09955 or HMPREF1084_RS15465) | -
pyrimidine nucleoside phosphorylase cytosine | cytosine + alpha-D-Ribose 1-phosphate <-> Cytidine + phosphate | cytosol | 2.4.2.2 | FF104_RS14010 or HMPREF1084_RS10580 | -
Cytidine Deaminase | Cytidine + H2O + H+ -> Ammonium + Uridine | cytosol | 3.5.4.5 | (HMPREF1084_RS09945 or HMPREF1084_RS10370 or FF104_RS13795 or FF104_RS15790 or WP_002581053.1) or HMPREF1084_RS07525 | -
dCMP deaminase irreversible | dCMP + H2O + H+ -> dUMP + Ammonium | cytosol | - | HMPREF1084_RS16100 | -
5-Nucleotidase (dUMP) | dUMP + H2O -> Deoxyuridine + phosphate | cytosol | 3.1.3.5, 3.1.3.89 | HMPREF1084_RS04525 | -
dCTP aminohydrolase (dUMP-forming) | dCTP + 2 H2O -> dUMP + Ammonium + Diphosphate | cytosol | - | FF104_RS15790 or FF104_RS13795 or WP_002581053.1 or HMPREF1084_RS09945 or HMPREF1084_RS10370 | -
NAD dependent dihydoorotic acid dehydrogenase | (S)-dihydroorotate + NAD+ -> H+ + NADH + Orotate | cytosol | - | 997898.4.425_10.peg or 997898.4.426_11.peg | -
Dihydropyrimidinase (5, 6-Dihydrouracil) | 5,6-dihydrouracil + H2O -> N-carbamoyl-beta-alaninate + H+ | cytosol | 3.5.2.2 | HMPREF1084_RS11225 or (HMPREF1084_RS13155 or HMPREF1084_RS16465 or HMPREF1084_RS02035 or HMPREF1084_RS15720) | -
B-Ureidopropionase | N-carbamoyl-beta-alaninate + H2O + 2 H+ -> beta-alanine + CO2 + Ammonium | cytosol | 3.5.1.6 | HMPREF1084_RS13665 | -
DUTP Diphosphatase | dUTP + H2O -> dUMP + H+ + Diphosphate | cytosol | 3.6.1.-, 3.6.1.23, 3.6.1.9 | HMPREF1084_RS14920 or (HMPREF1084_RS02025 or WP_002579690.1 or WP_002579439.1 or HMPREF1084_RS03275) | -
5-Methylcytosine aminohydrolase | 5-Methylcytosine + H2O + H+ -> Ammonium + Thymine | cytosol | 3.5.4.1 | WP_002579132.1 | -
5, 6-Dihydrothymine:NAD+ Oxidoreductase | H+ + NADH + Thymine -> 5,6-dihydrothymine + NAD+ | cytosol | 1.3.1.1 | FF104_RS02865 | -
Dihydropyrimidinase (Dihydrothymine) | 5,6-dihydrothymine + H2O -> 3-Ureidoisobutyrate + H+ | cytosol | 3.5.2.2 | HMPREF1084_RS11225 or (HMPREF1084_RS15720 or HMPREF1084_RS02035 or HMPREF1084_RS13155 or HMPREF1084_RS16465) | -
Beta-Ureidopropionase (D-3-Amino-Isobutanoate Forming) | 3-Ureidoisobutyrate + H2O + 2 H+ -> D-3-Amino-isobutanoate + CO2 + Ammonium | cytosol | - | HMPREF1084_RS13665 | -
5-Nucleotidase (UMP) | H2O + UMP -> phosphate + Uridine | cytosol | 3.1.3.5 | HMPREF1084_RS04525 | -
5-Nucleotidase (dCMP) | dCMP + H2O -> Deoxycytidine + phosphate | cytosol | 3.1.3.5, 3.1.3.89 | HMPREF1084_RS04525 | -
Deoxycytidine Deaminase | Deoxycytidine + H2O + H+ -> Deoxyuridine + Ammonium | cytosol | 3.5.4.5 | (HMPREF1084_RS10370 or HMPREF1084_RS09945 or WP_002581053.1 or FF104_RS13795 or FF104_RS15790) or HMPREF1084_RS07525 | -
5-Nucleotidase (CMP) | CMP + H2O -> Cytidine + phosphate | cytosol | 3.1.3.5, 3.1.3.91 | HMPREF1084_RS04525 | -
5-Nucleotidase (dTMP) | dTMP + H2O -> phosphate + Thymidine | cytosol | 3.1.3.35, 3.1.3.5, 3.1.3.89 | HMPREF1084_RS04525 | -
5, 6-Dihydrouracil:NAD+ Oxidoreductase | 5,6-dihydrouracil + NAD+ -> H+ + NADH + uracil | cytosol | 1.3.1.1 | FF104_RS02865 | -

Subsystem: Pyrimidine catabolism